AGORA2 Escherichia coli KTE4: Nitrogen metabolism
Organism: Escherichia coli KTE4
4 reactions and 4 genes.

1. NADH:hydroxylamine oxidoreductase
   H2O + NAD+ + Ammonium <=> 2 H+ + Hydroxylamine + NADH  (cytosol)
   Genes: WP_000458817.1 or WCC_RS17955

2. nitric oxide dioxygenase, EC 1.14.12.17
   NADH + 2 Nitric oxide + 2 O2 => H+ + NAD+ + 2 Nitrate  (cytosol)
   Genes: 1169325.3.2925_88.peg
   MetaNetX MNXR3849

3. nitric oxide dioxygenase, EC 1.14.12.17
   NADPH + 2 Nitric oxide + 2 O2 => H+ + NADP+ + 2 Nitrate  (cytosol)
   Genes: 1169325.3.2925_88.peg
   MetaNetX MNXR3850

4. Ureidoglycolate hydrolase, EC 3.5.3.19
   H2O + 2 H+ + (-)-Ureidoglycolate => CO2 + glyoxylate + 2 Ammonium  (cytosol)
   Genes: WCC_RS19720
   MetaNetX MNXR84388

Genes: WP_000458817.1, WCC_RS17955, 1169325.3.2925_88.peg, WCC_RS19720